Iron uptake and metabolism in an organism or community that the file does not name
Subsystem of SRR9275357.asm1 (Gibbons-Lab/2021_microbiome_course_data), a genome-scale metabolic model of an organism or community that the file does not name. It holds 6 reactions and 3 genes.
The model file names no subsystems; reactions are grouped by the subsystem or pathway that their identifiers have in BiGG, VMH, KEGG or MetaCyc, so a group may be only a fragment of its pathway.

1. Iron transport from ferric dicitrate via ABC system  periplasm
   ATP [cytosol] + Fe(III)dicitrate [periplasm] + H2O [cytosol] → ADP [cytosol] + Fe(III)dicitrate [cytosol] + H+ [cytosol] + Phosphate [cytosol]
   Genes: k141_34_2 or k141_37_35

2. Ferric dicitrate chelation
   2 Citrate + Iron (Fe3+) ⇌ Fe(III)dicitrate  (cytosol)
   Genes: none (spontaneous)

3. Ferrypioverdine  Pputida specific  Ton dependent transport
   Ferrypyoverdine P putida KT2440 specific [extracellular space] + H+ [periplasm] → Ferrypyoverdine P putida KT2440 specific [periplasm] + H+ [cytosol]

4. Ferrypyoverdine  dissociation reduction  Pputida specific
   2 Ferrypyoverdine P putida KT2440 specific + Reduced pyrroloquinoline-quinone ⇌ 2 Fe2+ + 2 H+ + Pyrroloquinoline-quinone + 2 Pyoverdine P putida specific  (periplasm)

5. Pyoverdine export system
   ATP [cytosol] + H2O [cytosol] + Pyoverdine P putida specific [periplasm] → ADP [cytosol] + H+ [cytosol] + Phosphate [cytosol] + Pyoverdine P putida specific [extracellular space]
   Genes: k141_16_52

6. Ferripyoverdine complex formation  P putida KT2440 specific
   Iron (Fe3+) + Pyoverdine P putida specific ⇌ Ferrypyoverdine P putida KT2440 specific  (extracellular space)
   Genes: none (spontaneous)